G_TCA cycle;CO2 fixation in an organism or community that the file does not name
Subsystem of H. lacustris v0.0.1 (asaldivar93/haematococcus_lacustris), a genome-scale metabolic model of an organism or community that the file does not name. It holds 5 reactions and 4 genes.

- Citrate ⇌ Isocitrate in the mitochondrion. Aconitate hydratase, mitochondrial (EC 4.2.1.3), encoded by KAJ9528261.1.
- Fumarate + H2O ⇌ L-Malate in the mitochondrion. fumarate hydratase (EC 4.2.1.2), encoded by KAJ9507025.1.
- Isocitrate + Nicotinamide adenine dinucleotide phosphate ⇌ 2-Oxoglutarate + CO2 + Nicotinamide adenine dinucleotide phosphate - reduced in the cytoplasm. isocitrate dehydrogenase (NADP) (EC 1.1.1.42), encoded by KAJ9521601.1.
- Isocitrate + Nicotinamide adenine dinucleotide phosphate ⇌ 2-Oxoglutarate + CO2 + Nicotinamide adenine dinucleotide phosphate - reduced in the chloroplast. Isocitrate dehydrogenase (NADP+), reversible (EC 1.1.1.42), encoded by KAJ9521601.1.
- ATP + Coenzyme A + H+ + Succinate → ADP + Phosphate + Succinyl-CoA in the mitochondrion. succinyl-CoA ligase (ADP-forming) (EC 6.2.1.5), encoded by KAJ9514110.1.